L-arginine degradation I (arginase pathway) in Enterococcus faecalis
Subsystem of KB1 (AGStecher/OMM12-Resource), a genome-scale metabolic model of Enterococcus faecalis. It holds 6 reactions and 1 gene.

- H2O + NAD + L-Glutamate5-semialdehyde => 2 H+ + L-Glutamate + NADH in the cytosol. L-Glutamate 5-semialdehyde:NAD+ oxidoreductase (EC 1.2.1.88, 1.5.1.12), encoded by QQR11082_1.
- 2 H2O + NAD + 1-Pyrroline-5-carboxylate => H+ + L-Glutamate + NADH in the cytosol. (S)-1-pyrroline-5-carboxylate:NAD+ oxidoreductase (EC 1.2.1.88, 1.5.1.12), encoded by QQR11082_1.
- 2 H2O + NADP + 1-Pyrroline-5-carboxylate => H+ + L-Glutamate + NADPH in the cytosol. (S)-1-pyrroline-5-carboxylate:NADP+ oxidoreductase (EC 1.2.1.88, 1.5.1.12), encoded by QQR11082_1.
- 2 H2O + NAD + 3-Hydroxy-L-1-pyrroline-5-carboxylate <=> H+ + NADH + 4-Hydroxy-L-glutamate in the cytosol. L-1-Pyrroline-3-hydroxy-5-carboxylate:NAD+ oxidoreductase (EC 1.2.1.88, 1.5.1.12), encoded by QQR11082_1.
- 2 H2O + NADP + 3-Hydroxy-L-1-pyrroline-5-carboxylate <=> H+ + NADPH + 4-Hydroxy-L-glutamate in the cytosol. L-1-Pyrroline-3-hydroxy-5-carboxylate:NADP+ oxidoreductase (EC 1.2.1.88, 1.5.1.12), encoded by QQR11082_1.
- 2 H+ + NADH + 4-Hydroxy-L-glutamate <=> H2O + NAD + L-4-Hydroxyglutamatesemialdehyde in the cytosol. L-erythro-4-Hydroxyglutamate:NAD+ oxidoreductase (EC 1.2.1.88, 1.5.1.12), encoded by QQR11082_1.